limonene degradation IV (anaerobic) in Flavonifractor plautii
Subsystem of YL31 (AGStecher/OMM12-Resource), a genome-scale metabolic model of Flavonifractor plautii. It holds 25 reactions and 1 gene.

1. 2,5-dioxopentanoate:NADP+ 5-oxidoreductase (rxn00196_c0), EC 1.2.1.3, 1.1.1.70
   H2O + NADP + 2,5-Dioxopentanoate <=> 2 H+ + 2-Oxoglutarate + NADPH  (cytosol)
   Genes: QQR07692_1

2. Acetaldehyde:NAD+ oxidoreductase (rxn00506_c0), EC 1.2.1.3, 1.1.1.70
   H2O + NAD + Acetaldehyde => 2 H+ + NADH + Acetate  (cytosol)
   Genes: QQR07692_1

3. 3-aminopropanal:NAD+ oxidoreductase (rxn00653_c0), EC 1.2.1.3, 1.1.1.70
   2 H+ + NADH + beta-Alanine <=> H2O + NAD + 3-Aminopropanal  (cytosol)
   Genes: QQR07692_1

4. D-Glyceraldehyde:NAD+ oxidoreductase (rxn01286_c0), EC 1.2.1.3, 1.1.1.70
   H2O + NAD + D-Glyceraldehyde => 2 H+ + NADH + Glycerate  (cytosol)
   Genes: QQR07692_1

5. 4-Aminobutyraldehyde:NAD+ oxidoreductase (rxn01459_c0), EC 1.2.1.3, 1.1.1.70
   H2O + NADP + 4-Aminobutanal => 2 H+ + NADPH + GABA  (cytosol)
   Genes: QQR07692_1

6. 4-aminobutanal:NAD+ 1-oxidoreductase (rxn01851_c0), EC 1.2.1.3, 1.1.1.70
   H2O + NAD + 4-Aminobutanal => 2 H+ + NADH + GABA  (cytosol)
   Genes: QQR07692_1

7. Indole-3-acetaldehyde:NAD+ oxidoreductase (rxn01937_c0), EC 1.2.1.3, 1.1.1.70
   H2O + NAD + Indoleacetaldehyde <=> 2 H+ + NADH + Indoleacetate  (cytosol)
   Genes: QQR07692_1

8. 2-Propyn-1-al:NAD+ oxidoreductase (rxn02106_c0), EC 1.2.1.3, 1.1.1.70
   H2O + NAD + 2-Propyn-1-al <=> 2 H+ + NADH + Propynoate  (cytosol)
   Genes: QQR07692_1

9. D-Glucuronolactone:NAD+ oxidoreductase (rxn02122_c0), EC 1.2.1.3, 1.1.1.70
   2 H2O + NAD + Glucurone => 3 H+ + NADH + D-Glucarate  (cytosol)
   Genes: QQR07692_1

10. 4-Trimethylammoniobutanal:NAD+ 1-oxidoreductase (rxn02350_c0), EC 1.2.1.3, 1.1.1.70
   H2O + NAD + 4-Trimethylammoniobutanal <=> 2 H+ + NADH + gamma-butyrobetaine  (cytosol)
   Genes: QQR07692_1

11. 3,4-Dihydroxyphenylacetaldehyde:NAD+ oxidoreductase (rxn02364_c0), EC 1.2.1.3, 1.1.1.70
   H2O + NAD + Protocatechuatealdehyde <=> 2 H+ + NADH + Homoprotocatechuate  (cytosol)
   Genes: QQR07692_1

12. (S)-Methylmalonate semialdehyde:NAD+ oxidoreductase (rxn02729_c0), EC 1.2.1.3, 1.1.1.70
   H2O + NAD + 3-Oxo-2-methylpropanoate <=> 2 H+ + NADH + Methylmalonate  (cytosol)
   Genes: QQR07692_1

13. Imidazole acetaldehyde:NAD+ oxidoreductase (rxn02853_c0), EC 1.2.1.3, 1.1.1.70
   H2O + NAD + Imidazole acetaldehyde <=> 2 H+ + NADH + 4-Imidazoleacetate  (cytosol)
   Genes: QQR07692_1

14. 3alpha,7alpha-Dihydroxy-5beta-cholestan-26-al:NAD+ oxidoreductase (rxn03106_c0), EC 1.2.1.3, 1.1.1.70
   H2O + NAD + 3alpha,7alpha-Dihydroxy-5beta-cholestan-26-al <=> 2 H+ + NADH + 3alpha,7alpha-Dihydroxy-5beta-cholestanate  (cytosol)
   Genes: QQR07692_1

15. 3,4-Dihydroxymandelaldehyde:NAD+ oxidoreductase (rxn03335_c0), EC 1.2.1.3, 1.1.1.70
   H2O + NAD + 3,4-Dihydroxymandelaldehyde <=> 2 H+ + NADH + Dihydroxymandelic acid  (cytosol)
   Genes: QQR07692_1

16. 3-Methoxy-4-hydroxyphenylglycolaldehyde:NAD+ oxidoreductase (rxn03343_c0), EC 1.2.1.3, 1.1.1.70
   H2O + NAD + 3-Methoxy-4-hydroxyphenylglycolaldehyde <=> 2 H+ + NADH + Vanillylmandelic acid  (cytosol)
   Genes: QQR07692_1

17. 5-Hydroxyindoleacetaldehyde:NAD+ oxidoreductase (rxn03354_c0), EC 1.2.1.3, 1.1.1.70
   H2O + NAD + 5-Hydroxyindoleacetaldehyde <=> 2 H+ + NADH + 5-Hydroxyindoleacetate  (cytosol)
   Genes: QQR07692_1

18. N4-Acetylaminobutanal:NAD+ oxidoreductase (rxn03423_c0), EC 1.2.1.3, 1.1.1.70
   H2O + NAD + N4-Acetylaminobutanal <=> 2 H+ + NADH + 4-Acetamidobutanoate  (cytosol)
   Genes: QQR07692_1

19. Chloroacetaldehyde:NAD+ oxidoreductase (rxn03598_c0), EC 1.2.1.3, 1.1.1.70
   H2O + NAD + 2-Chloroethanal <=> 2 H+ + NADH + Chloroacetic acid  (cytosol)
   Genes: QQR07692_1

20. Aldehyde:NAD+ oxidoreductase (rxn04234_c0), EC 1.2.1.3, 1.1.1.70
   H2O + NAD + Perillaldehyde <=> 2 H+ + NADH + Perillic acid  (cytosol)
   Genes: QQR07692_1

21. 1-octanal dehydrogenase (NAD+) (rxn09975_c0), EC 1.2.1.3, 1.1.1.70
   H2O + NAD + octanal <=> 2 H+ + NADH + octanoate  (cytosol)
   Genes: QQR07692_1

22. fatty aldehyde dehydrogenase (rxn19124_c0), EC 1.2.1.3, 1.1.1.70
   H2O + NAD + 1-Octanal <=> 2 H+ + NADH + octanoate  (cytosol)
   Genes: QQR07692_1

23. aldehyde dehydrogenase, putative / antiquitin, putative (rxn31363_c0), EC 1.2.1.3, 1.1.1.70
   H2O + NADP + Acetaldehyde => 2 H+ + NADPH + Acetate  (cytosol)
   Genes: QQR07692_1

24. 3-Butyn-1-al:NAD+ oxidoreductase (rxn33160_c0), EC 1.2.1.3, 1.1.1.70
   H2O + NAD + 3-Butyn-1-al <=> 2 H+ + NADH + 3-Butynoate  (cytosol)
   Genes: QQR07692_1

25. ALDEHYDE DEHYDROGENASE (rxn38862_c0), EC 1.2.1.3, 1.1.1.70
   H2O + NAD + 2-Oxopropanal => 2 H+ + Pyruvate + NADH  (cytosol)
   Genes: QQR07692_1